iGC535_Phenol (abzuniga22/gem3): Threonine and Lysine Metabolism
Organism: Nitrosomonas europaea
3 reactions and 3 genes.

reaction | equation | compartment | EC | gene rule | PMID
Succinyl-diaminopimelate desuccinylase | H2O + N-Succinyl-LL-2,6-diaminoheptanedioate => LL-2,6-Diaminoheptanedioate + Succinate | cytosol | 3.5.1.18 | ALW85_RS00590 | -
Tetrahydrodipicolinate succinylase | H2O + 2,3,4,5-Tetrahydrodipicolinate + Succinyl-CoA => CoA + N-Succinyl-2-L-amino-6-oxoheptanedioate | cytosol | 2.3.1.117 | ALW85_RS12845 | -
L-allo-Threonine Aldolase | L-Allo-threonine => Acetaldehyde + Glycine | cytosol | - | ALW85_RS07500 | -